Porphyrin and chlorophyll metabolism in Firmicutes bacterium CAG:646 (metagenomic species pangenome msp_0625)
Subsystem of Gut microbiome atlas model msp_0625, a genome-scale metabolic model of Firmicutes bacterium CAG:646 (metagenomic species pangenome msp_0625). It holds 43 reactions.
The model file names no subsystems; reactions are grouped by the subsystem or pathway that their identifiers have in BiGG, VMH, KEGG or MetaCyc, so a group may be only a fragment of its pathway.

- 2 5-Aminolevulinate → 2 H2O + H+ + Porphobilinogen in the cytosol. 5-Aminolevulinate hydro-lyase(adding 5-aminolevulinate and (EC 4.2.1.24), no gene assigned.
- H2O + 4 Porphobilinogen → 4 NH3 + Hydroxymethylbilane in the cytosol. Porphobilinogen ammonia-lyase (polymerizing) (EC 2.5.1.61, 4.3.1.8), no gene assigned.
- Hydroxymethylbilane ⇌ H2O + UroporphyrinogenIII in the cytosol. Hydroxymethylbilane hydro-lyase(cyclizing) (EC 4.2.1.75), no gene assigned.
- 2 S-Adenosyl-L-methionine + UroporphyrinogenIII ⇌ 2 S-Adenosyl-homocysteine + 2 H+ + Precorrin 2 in the cytosol. S-Adenosyl-L-methionine:uroporphyrin-III C-methyltransferase (EC 2.1.1.107), no gene assigned.
- S-Adenosyl-L-methionine + H+ + Precorrin 2 ⇌ S-Adenosyl-homocysteine + Precorrin 3A in the cytosol. S-Adenosyl-L-methionine:precorrin-4 C20-methyltransferase (EC 2.1.1.130), no gene assigned.
- 2 S-Adenosyl-L-methionine + Precorrin 6B ⇌ CO2 + 2 S-Adenosyl-homocysteine + 2 H+ + Precorrin 8 in the cytosol. S-Adenosyl-L-methionine:1-precorrin-6Y C5,15-methyltransferase (EC 2.1.1.132), no gene assigned.
- S-Adenosyl-L-methionine + Precorrin 3B ⇌ S-Adenosyl-homocysteine + 2 H+ + Precorrin 4 in the cytosol. S-Adenosyl-L-methionine:precorrin-3B C17-methyltransferase (EC 2.1.1.131), no gene assigned.
- S-Adenosyl-L-methionine + Precorrin 4 ⇌ S-Adenosyl-homocysteine + H+ + Precorrin 5 in the cytosol. S-adenosyl-L-methionine:precorrin-4 C11 methyltransferase (EC 2.1.1.133), no gene assigned.
- S-Adenosyl-L-methionine + Cobalt-precorrin 3 ⇌ S-Adenosyl-homocysteine + H+ + Cobalt-precorrin 4 in the cytosol. precorrin-3B C17-methyltransferase (EC 2.1.1.131), no gene assigned.
- S-Adenosyl-L-methionine + Cobalt-precorrin 4 ⇌ S-Adenosyl-homocysteine + Cobalt-precorrin 5 in the cytosol. cobalt-precorrin-4 methyltransferase (EC 2.1.1.133), no gene assigned.
- S-Adenosyl-homocysteine + H+ + Cobalt-precorrin 6 → S-Adenosyl-L-methionine + Cobalt-precorrin 5B in the cytosol. rxn07587 (EC 2.1.1.195), no gene assigned.
- 2 S-Adenosyl-L-methionine + CoproporphyrinogenIII ⇌ 2 CO2 + 2 L-Methionine + ProtoporphyrinogenIX + 2 5'-Deoxyadenosine in the cytosol. coproporphyrinogen-III:S-adenosyl-L-methionine (EC 1.3.99.22), no gene assigned.
- S-Adenosyl-L-methionine + Cobalt-precorrin 2 ⇌ S-Adenosyl-homocysteine + Cobalt-factor III in the cytosol. S-adenosyl-L-methionine:cobalt-factor-II C20-methyltransferase (EC 2.1.1.151), no gene assigned.
- H+ + Acetaldehyde + Cobalt-precorrin 5B → H2O + Cobalt-precorrin 5 in the cytosol. rxn07586 (EC 3.7.1.12), no gene assigned.
- H+ + Precorrin 8 ⇌ Hydrogenobyrinate in the cytosol. Precorrin 8X 11,12-methylmutase (EC 5.4.1.2), no gene assigned.
- 2 H2O + 2 ATP + 2 L-Glutamine + Hydrogenobyrinate ⇌ 2 ADP + 2 Phosphate + 2 L-Glutamate + 2 H+ + Hydrogenobyrinate diamide in the cytosol. rxn06887 (EC 6.3.5.9), no gene assigned.
- 4 H2O + 4 ATP + 4 L-Glutamine + Adenosyl cobyrinate diamide ⇌ 4 ADP + 4 Phosphate + 4 L-Glutamate + 4 H+ + Adenosylcobyric acid in the cytosol. adenosylcobyric acid synthase (glutamine-hydrolysing) (EC 6.3.5.10), no gene assigned.
- ATP + L-Glutamate + H+ + tRNA-Glu → PPi + AMP + L-Glutamyl-tRNA-Glu in the cytosol. L-Glutamate:tRNA(Glu) ligase (AMP-forming) (EC 6.1.1.17, 6.1.1.24), no gene assigned.
- NADPH + H+ + L-Glutamyl-tRNA-Glu ⇌ NADP + L-Glutamate1-semialdehyde + tRNA-Glu in the cytosol. L-glutamate-semialdehyde: NADP+ (EC 1.2.1.70), no gene assigned.
- 5-Aminolevulinate ⇌ L-Glutamate1-semialdehyde in the cytosol. (S)-4-Amino-5-oxopentanoate 4,5-aminomutase (EC 5.4.3.8), no gene assigned.
- 2 H2O + 2 ATP + 2 L-Glutamine + Cobyrinate ⇌ 2 ADP + 2 Phosphate + 2 L-Glutamate + 2 H+ + Cob(II)yrinate diamide in the cytosol. rxn06979 (EC 6.3.1.-), no gene assigned.
- H2O + ATP + Co2+ + Hydrogenobyrinate diamide ⇌ ADP + Phosphate + 2 H+ + Cob(II)yrinate diamide in the cytosol. cobaltochelatase (EC 6.6.1.2), no gene assigned.
- ATP + (R)-1-Aminopropan-2-yl phosphate + Adenosylcobyric acid ⇌ ADP + Phosphate + 2 H+ + Adenosyl cobinamide phosphate in the cytosol. adenosylcobyric acid:(R)-1-aminopropan-2-yl phosphate ligase (EC 6.3.1.10), no gene assigned.
- ADP + H+ + Adenosyl cobinamide phosphate → ATP + Adenosyl cobinamide in the cytosol. Adenosyl cobinamide kinase (EC 2.7.1.156), no gene assigned.
- Triphosphate + Adenosyl cobinamide → ATP + Cobinamide in the cytosol. ATP:cobinamide Cobeta-adenosyltransferase (EC 2.5.1.17), no gene assigned.
- ADP + Phosphate + H+ + Adenosyl cobinamide → ATP + 1-Aminopropan-2-ol + Adenosylcobyric acid in the cytosol. adenosylcobyric acid:(R)-1-aminopropan-2-ol ligase (ADP-forming) (EC 6.3.1.10), no gene assigned.
- GTP + H+ + Adenosyl cobinamide phosphate ⇌ PPi + Adenosylcobinamide-GDP in the cytosol. Adenosyl cobinamide phosphate guanyltransferase (EC 2.7.7.62), no gene assigned.
- alpha-Ribazole + Adenosylcobinamide-GDP ⇌ GMP + Calomide in the cytosol. Adenosylcobalamin 5'-phosphate synthase (EC 2.7.8.26), no gene assigned.
- ATP + Cbl ⇌ Calomide + Triphosphate in the cytosol. cob(I)alamin adenosyltransferase (EC 2.5.1.17), no gene assigned.
- Triphosphate + Adenosyl cobyrinate diamide → ATP + Cob(I)yrinate diamide in the cytosol. ATP:cob(I)yrinic acid-a,c-diamide Cobeta-adenosyltransferase (EC 2.5.1.17), no gene assigned.
- GDP + H+ + Adenosyl cobinamide phosphate → GTP + Adenosyl cobinamide in the cytosol. rxn04413 (EC 2.7.1.156), no gene assigned.
- 4 H+ + UroporphyrinogenIII ⇌ 4 CO2 + CoproporphyrinogenIII in the cytosol. Uroporphyrinogen-III carboxy-lyase (EC 4.1.1.37), no gene assigned.
- 2 H+ + Siroheme → Sirohydrochlorin + Fe2+ in the cytosol. S-Adenosyl-L-methionine:uroporphyrin-III C-methyltransferase (EC 4.99.1.4), no gene assigned.
- NADH + H+ + Sirohydrochlorin → NAD + Precorrin 2 in the cytosol. S-Adenosyl-L-methionine:uroporphyrin-III C-methyltransferase (EC 1.3.1.76, 2.1.1.107), no gene assigned.
- Protoporphyrin + Fe2+ → Heme + 2 H+ in the cytosol. Protoporphyrin ferro-lyase (EC 4.99.1.1), no gene assigned.
- Nicotinate ribonucleotide + Dimethylbenzimidazole ⇌ H+ + Niacin + alpha-Ribazole 5'-phosphate in the cytosol. Nicotinate-nucleotide:dimethylbenzimidazole (EC 2.4.2.21), no gene assigned.
- H2O + alpha-Ribazole 5'-phosphate → Phosphate + H+ + alpha-Ribazole in the cytosol. alpha-ribazole 5-phosphate phosphatase (EC 3.1.3.73), no gene assigned.
- 4 H+ + UroporphyrinogenI ⇌ 4 CO2 + CoproporphyrinogenI in the cytosol. Uroporphyrinogen I carboxy-lyase (EC 4.1.1.37), no gene assigned.
- NADP + Precorrin 6B ⇌ NADPH + H+ + Precorrin 6A in the cytosol. precorrin-6Y:NADP+ oxidoreductase (EC 1.3.1.54), no gene assigned.
- Cobalt-precorrin 2 → 2 H+ + Co2+ + Sirohydrochlorin in the cytosol. sirohydrochlorin cobalt-lyase (EC 4.99.1.3), no gene assigned.
- NADPH + H+ + Cobalt-precorrin 6 ⇌ NADP + Cobalt-precorrin 6B in the cytosol. precorrin-6A reductase (EC 1.3.1.54), no gene assigned.
- Cobalt-precorrin 8 ⇌ Cobyrinate in the cytosol. precorrin-8X methylmutase (EC 5.4.1.2), no gene assigned.
- H+ + L-Threonine phosphate → CO2 + (R)-1-Aminopropan-2-yl phosphate in the cytosol. L-threonine-O-3-phosphate carboxy-lyase (EC 4.1.1.81), no gene assigned.